# Metabolic pathways - Vibrio chagasii YSX05 (part 1 of 3)
KEGG pathway vcg01100
Organism: Vibrio chagasii YSX05
Derived from the reference map by orthology, which does not show that the pathway is active here.
Only part of this genome's gene assignments is listed here.
Class: Pathway map

beta-Oxidation (module M00087, complete in this genome)
Step 1: Palmitoyl-CoA <=> trans-Hexadec-2-enoyl-CoA. Reaction R01279.
Step 2: trans-Hexadec-2-enoyl-CoA <=> (S)-3-Hydroxyhexadecanoyl-CoA. (S)-3-Hydroxyhexadecanoyl-CoA <=> trans-Hexadec-2-enoyl-CoA + H2O (R04738, EC 4.2.1.17). Catalysed by 3-hydroxyacyl-CoA dehydrogenase / enoyl-CoA hydratase / 3-hydroxybutyryl-CoA epimerase: fadJ (L0991_09185); 3-hydroxyacyl-CoA dehydrogenase / enoyl-CoA hydratase / 3-hydroxybutyryl-CoA epimerase / enoyl-CoA isomerase: fadB (L0991_13220).
Step 3: (S)-3-Hydroxyhexadecanoyl-CoA <=> 3-Oxopalmitoyl-CoA. (S)-3-Hydroxyhexadecanoyl-CoA + NAD+ <=> 3-Oxopalmitoyl-CoA + NADH + H+ (R04737, EC 1.1.1.35). Catalysed by 3-hydroxyacyl-CoA dehydrogenase / enoyl-CoA hydratase / 3-hydroxybutyryl-CoA epimerase: fadJ; 3-hydroxyacyl-CoA dehydrogenase / enoyl-CoA hydratase / 3-hydroxybutyryl-CoA epimerase / enoyl-CoA isomerase: fadB.
Step 4: 3-Oxopalmitoyl-CoA <=> Tetradecanoyl-CoA + Acetyl-CoA. Tetradecanoyl-CoA + Acetyl-CoA <=> CoA + 3-Oxopalmitoyl-CoA (R03991, EC 2.3.1.16). Catalysed by acetyl-CoA acyltransferase: fadI (L0991_09190), fadA (L0991_13225).
Step 5: Tetradecanoyl-CoA <=> trans-Tetradec-2-enoyl-CoA. Reaction R03990.
Step 6: trans-Tetradec-2-enoyl-CoA <=> (S)-3-Hydroxytetradecanoyl-CoA. (S)-3-Hydroxytetradecanoyl-CoA <=> trans-Tetradec-2-enoyl-CoA + H2O (R04740, EC 4.2.1.17). Catalysed by 3-hydroxyacyl-CoA dehydrogenase / enoyl-CoA hydratase / 3-hydroxybutyryl-CoA epimerase: fadJ; 3-hydroxyacyl-CoA dehydrogenase / enoyl-CoA hydratase / 3-hydroxybutyryl-CoA epimerase / enoyl-CoA isomerase: fadB.
Step 7: (S)-3-Hydroxytetradecanoyl-CoA <=> 3-Oxotetradecanoyl-CoA. (S)-3-Hydroxytetradecanoyl-CoA + NAD+ <=> 3-Oxotetradecanoyl-CoA + NADH (R04739, EC 1.1.1.35). Catalysed by 3-hydroxyacyl-CoA dehydrogenase / enoyl-CoA hydratase / 3-hydroxybutyryl-CoA epimerase: fadJ; 3-hydroxyacyl-CoA dehydrogenase / enoyl-CoA hydratase / 3-hydroxybutyryl-CoA epimerase / enoyl-CoA isomerase: fadB.
Step 8: 3-Oxotetradecanoyl-CoA <=> Lauroyl-CoA + Acetyl-CoA. Lauroyl-CoA + Acetyl-CoA <=> CoA + 3-Oxotetradecanoyl-CoA (R03858, EC 2.3.1.16). Catalysed by acetyl-CoA acyltransferase: fadI, fadA.
Step 9: Lauroyl-CoA <=> 2-trans-Dodecenoyl-CoA. Reaction R03857.
Step 10: 2-trans-Dodecenoyl-CoA <=> (S)-3-Hydroxydodecanoyl-CoA. (S)-3-Hydroxydodecanoyl-CoA <=> 2-trans-Dodecenoyl-CoA + H2O (R04170, EC 4.2.1.17). Catalysed by 3-hydroxyacyl-CoA dehydrogenase / enoyl-CoA hydratase / 3-hydroxybutyryl-CoA epimerase: fadJ; 3-hydroxyacyl-CoA dehydrogenase / enoyl-CoA hydratase / 3-hydroxybutyryl-CoA epimerase / enoyl-CoA isomerase: fadB.
Step 11: (S)-3-Hydroxydodecanoyl-CoA <=> 3-Oxododecanoyl-CoA. (S)-3-Hydroxydodecanoyl-CoA + NAD+ <=> 3-Oxododecanoyl-CoA + NADH + H+ (R04741, EC 1.1.1.35). Catalysed by 3-hydroxyacyl-CoA dehydrogenase / enoyl-CoA hydratase / 3-hydroxybutyryl-CoA epimerase: fadJ; 3-hydroxyacyl-CoA dehydrogenase / enoyl-CoA hydratase / 3-hydroxybutyryl-CoA epimerase / enoyl-CoA isomerase: fadB.
Step 12: 3-Oxododecanoyl-CoA <=> Decanoyl-CoA + Acetyl-CoA. Decanoyl-CoA + Acetyl-CoA <=> CoA + 3-Oxododecanoyl-CoA (R04742, EC 2.3.1.16). Catalysed by acetyl-CoA acyltransferase: fadI, fadA.
Step 13: Decanoyl-CoA <=> trans-Dec-2-enoyl-CoA. Reaction R04754.
Step 14: trans-Dec-2-enoyl-CoA <=> (S)-Hydroxydecanoyl-CoA. (S)-Hydroxydecanoyl-CoA <=> trans-Dec-2-enoyl-CoA + H2O (R04744, EC 4.2.1.17). Catalysed by 3-hydroxyacyl-CoA dehydrogenase / enoyl-CoA hydratase / 3-hydroxybutyryl-CoA epimerase: fadJ; 3-hydroxyacyl-CoA dehydrogenase / enoyl-CoA hydratase / 3-hydroxybutyryl-CoA epimerase / enoyl-CoA isomerase: fadB.
Step 15: (S)-Hydroxydecanoyl-CoA <=> 3-Oxodecanoyl-CoA. Reaction R04743.
Step 16: 3-Oxodecanoyl-CoA <=> Octanoyl-CoA + Acetyl-CoA. Octanoyl-CoA + Acetyl-CoA <=> CoA + 3-Oxodecanoyl-CoA (R03778, EC 2.3.1.16). Catalysed by acetyl-CoA acyltransferase: fadI, fadA.
Step 17: Octanoyl-CoA <=> trans-Oct-2-enoyl-CoA. Reaction R03777.
Step 18: trans-Oct-2-enoyl-CoA <=> (S)-3-Hydroxyoctanoyl-CoA. (S)-3-Hydroxyoctanoyl-CoA <=> trans-Oct-2-enoyl-CoA + H2O (R04746, EC 4.2.1.17). Catalysed by 3-hydroxyacyl-CoA dehydrogenase / enoyl-CoA hydratase / 3-hydroxybutyryl-CoA epimerase: fadJ; 3-hydroxyacyl-CoA dehydrogenase / enoyl-CoA hydratase / 3-hydroxybutyryl-CoA epimerase / enoyl-CoA isomerase: fadB.
Step 19: (S)-3-Hydroxyoctanoyl-CoA <=> 3-Oxooctanoyl-CoA. (S)-3-Hydroxyoctanoyl-CoA + NAD+ <=> 3-Oxooctanoyl-CoA + NADH + H+ (R04745, EC 1.1.1.35). Catalysed by 3-hydroxyacyl-CoA dehydrogenase / enoyl-CoA hydratase / 3-hydroxybutyryl-CoA epimerase: fadJ; 3-hydroxyacyl-CoA dehydrogenase / enoyl-CoA hydratase / 3-hydroxybutyryl-CoA epimerase / enoyl-CoA isomerase: fadB.
Step 20: 3-Oxooctanoyl-CoA <=> Hexanoyl-CoA + Acetyl-CoA. Hexanoyl-CoA + Acetyl-CoA <=> CoA + 3-Oxooctanoyl-CoA (R04747, EC 2.3.1.16). Catalysed by acetyl-CoA acyltransferase: fadI, fadA.
Step 21: Hexanoyl-CoA <=> trans-Hex-2-enoyl-CoA. Reaction R04751.
Step 22: trans-Hex-2-enoyl-CoA <=> (S)-Hydroxyhexanoyl-CoA. (S)-Hydroxyhexanoyl-CoA <=> trans-Hex-2-enoyl-CoA + H2O (R04749, EC 4.2.1.17). Catalysed by 3-hydroxyacyl-CoA dehydrogenase / enoyl-CoA hydratase / 3-hydroxybutyryl-CoA epimerase: fadJ; 3-hydroxyacyl-CoA dehydrogenase / enoyl-CoA hydratase / 3-hydroxybutyryl-CoA epimerase / enoyl-CoA isomerase: fadB.
Step 23: (S)-Hydroxyhexanoyl-CoA <=> 3-Oxohexanoyl-CoA. (S)-Hydroxyhexanoyl-CoA + NAD+ <=> 3-Oxohexanoyl-CoA + NADH + H+ (R04748, EC 1.1.1.35). Catalysed by 3-hydroxyacyl-CoA dehydrogenase / enoyl-CoA hydratase / 3-hydroxybutyryl-CoA epimerase: fadJ; 3-hydroxyacyl-CoA dehydrogenase / enoyl-CoA hydratase / 3-hydroxybutyryl-CoA epimerase / enoyl-CoA isomerase: fadB.
Step 24: 3-Oxohexanoyl-CoA <=> Butanoyl-CoA + Acetyl-CoA. Acetyl-CoA + Butanoyl-CoA <=> CoA + 3-Oxohexanoyl-CoA (R01177, EC 2.3.1.16). Catalysed by acetyl-CoA acyltransferase: fadI, fadA.
Step 25: Butanoyl-CoA <=> Crotonoyl-CoA. Reaction R01175.
Step 26: Crotonoyl-CoA <=> (S)-3-Hydroxybutanoyl-CoA. (S)-3-Hydroxybutanoyl-CoA <=> Crotonoyl-CoA + H2O (R03026, EC 4.2.1.17). Catalysed by 3-hydroxyacyl-CoA dehydrogenase / enoyl-CoA hydratase / 3-hydroxybutyryl-CoA epimerase: fadJ; 3-hydroxyacyl-CoA dehydrogenase / enoyl-CoA hydratase / 3-hydroxybutyryl-CoA epimerase / enoyl-CoA isomerase: fadB.
Step 27: (S)-3-Hydroxybutanoyl-CoA <=> Acetoacetyl-CoA. (S)-3-Hydroxybutanoyl-CoA + NAD+ <=> Acetoacetyl-CoA + NADH + H+ (R01975, EC 1.1.1.35). Catalysed by 3-hydroxyacyl-CoA dehydrogenase / enoyl-CoA hydratase / 3-hydroxybutyryl-CoA epimerase: fadJ; 3-hydroxyacyl-CoA dehydrogenase / enoyl-CoA hydratase / 3-hydroxybutyryl-CoA epimerase / enoyl-CoA isomerase: fadB.
Step 28: Acetoacetyl-CoA <=> Acetyl-CoA. 2 Acetyl-CoA <=> CoA + Acetoacetyl-CoA (R00238, EC 2.3.1.16). Catalysed by acetyl-CoA acyltransferase: fadI, fadA.

Histidine biosynthesis, PRPP => histidine (module M00026, complete in this genome)
Step 1: 5-Phospho-alpha-D-ribose 1-diphosphate <=> 1-(5-Phospho-D-ribosyl)-ATP. Reaction R01071.
Step 2: 1-(5-Phospho-D-ribosyl)-ATP <=> Phosphoribosyl-AMP. Reaction R04035.
Step 3: Phosphoribosyl-AMP <=> 5-(5-Phospho-D-ribosylaminoformimino)-1-(5-phosphoribosyl)-imidazole-4-carboxamide. Reaction R04037.
Step 4: 5-(5-Phospho-D-ribosylaminoformimino)-1-(5-phosphoribosyl)-imidazole-4-carboxamide <=> N-(5'-Phospho-D-1'-ribulosylformimino)-5-amino-1-(5''-phospho-D-ribosyl)-4-imidazolecarboxamide. Reaction R04640.
Step 5: N-(5'-Phospho-D-1'-ribulosylformimino)-5-amino-1-(5''-phospho-D-ribosyl)-4-imidazolecarboxamide <=> D-erythro-1-(Imidazol-4-yl)glycerol 3-phosphate. Reaction R04558.
Step 6: D-erythro-1-(Imidazol-4-yl)glycerol 3-phosphate <=> 3-(Imidazol-4-yl)-2-oxopropyl phosphate. D-erythro-1-(Imidazol-4-yl)glycerol 3-phosphate <=> 3-(Imidazol-4-yl)-2-oxopropyl phosphate + H2O (R03457, EC 4.2.1.19). Catalysed by imidazoleglycerol-phosphate dehydratase / histidinol-phosphatase: hisB (L0991_08085).
Step 7: 3-(Imidazol-4-yl)-2-oxopropyl phosphate <=> L-Histidinol phosphate. L-Histidinol phosphate + 2-Oxoglutarate <=> 3-(Imidazol-4-yl)-2-oxopropyl phosphate + L-Glutamate (R03243, EC 2.6.1.9). Catalysed by histidinol-phosphate aminotransferase: hisC (L0991_08090).
Step 8: L-Histidinol phosphate <=> L-Histidinol. L-Histidinol phosphate + H2O <=> L-Histidinol + Orthophosphate (R03013, EC 3.1.3.15). Catalysed by imidazoleglycerol-phosphate dehydratase / histidinol-phosphatase: hisB.
Step 9: L-Histidinol <=> L-Histidinal. L-Histidinol + NAD+ <=> L-Histidinal + NADH + H+ (R03012, EC 1.1.1.23). Catalysed by histidinol dehydrogenase: hisD (L0991_08095).
Step 10: L-Histidinal <=> L-Histidine. L-Histidinal + H2O + NAD+ <=> L-Histidine + NADH + H+ (R01163, EC 1.1.1.23). Catalysed by histidinol dehydrogenase: hisD.

Citrate cycle, first carbon oxidation, oxaloacetate => 2-oxoglutarate (module M00010, complete in this genome)
Step 1: Oxaloacetate + Acetyl-CoA <=> Citrate. Citrate + CoA <=> Acetyl-CoA + H2O + Oxaloacetate (R00351, EC 2.3.3.5). Catalysed by 2-methylcitrate synthase: prpC (L0991_04905).
Step 2: Citrate <=> Isocitrate. Citrate <=> cis-Aconitate + H2O (R01325, EC 4.2.1.3). Catalysed by aconitate hydratase 2 / 2-methylisocitrate dehydratase: acnB (L0991_00570). Then: Isocitrate <=> cis-Aconitate + H2O (R01900, EC 4.2.1.3). Catalysed by aconitate hydratase 2 / 2-methylisocitrate dehydratase: acnB. Alternatively: Citrate <=> Isocitrate (R01324, EC 4.2.1.3). Catalysed by aconitate hydratase 2 / 2-methylisocitrate dehydratase: acnB.
Step 3: Isocitrate <=> 2-Oxoglutarate. Reaction R01899 then R00268 or R00267 or R00709.

UDP-MurNAc biosynthesis, Fru-6P => UDP-MurNAc (module M00995, complete in this genome)
Step 1: D-Fructose 6-phosphate <=> D-Glucosamine 6-phosphate. L-Glutamine + D-Fructose 6-phosphate <=> L-Glutamate + D-Glucosamine 6-phosphate (R00768, EC 2.6.1.16). Catalysed by glutamine---fructose-6-phosphate transaminase (isomerizing): glmS (L0991_11435).
Step 2: D-Glucosamine 6-phosphate <=> alpha-D-Glucosamine 1-phosphate. Reaction R02060.
Step 3: alpha-D-Glucosamine 1-phosphate <=> N-Acetyl-alpha-D-glucosamine 1-phosphate. Acetyl-CoA + alpha-D-Glucosamine 1-phosphate <=> CoA + N-Acetyl-alpha-D-glucosamine 1-phosphate (R05332, EC 2.3.1.157). Catalysed by bifunctional UDP-N-acetylglucosamine pyrophosphorylase / glucosamine-1-phosphate N-acetyltransferase: glmU (L0991_13415).
Step 4: N-Acetyl-alpha-D-glucosamine 1-phosphate <=> UDP-N-acetyl-alpha-D-glucosamine. UTP + N-Acetyl-alpha-D-glucosamine 1-phosphate <=> Diphosphate + UDP-N-acetyl-alpha-D-glucosamine (R00416, EC 2.7.7.23). Catalysed by bifunctional UDP-N-acetylglucosamine pyrophosphorylase / glucosamine-1-phosphate N-acetyltransferase: glmU.
Step 5: UDP-N-acetyl-alpha-D-glucosamine <=> UDP-N-acetyl-3-(1-carboxyvinyl)-D-glucosamine. Phosphoenolpyruvate + UDP-N-acetyl-alpha-D-glucosamine <=> UDP-N-acetyl-3-(1-carboxyvinyl)-D-glucosamine + Orthophosphate (R00660, EC 2.5.1.7). Catalysed by UDP-N-acetylglucosamine 1-carboxyvinyltransferase: murA (L0991_22175).
Step 6: UDP-N-acetyl-3-(1-carboxyvinyl)-D-glucosamine <=> UDP-N-acetylmuramate. Reaction R03191 or R03192.

Pentose phosphate pathway, non-oxidative phase, fructose-6P => ribose-5P (module M00007, complete in this genome)
Step 1: D-Fructose 6-phosphate + D-Glyceraldehyde 3-phosphate <=> D-Erythrose 4-phosphate + D-Xylulose 5-phosphate (R01067, EC 2.2.1.1). Catalysed by transketolase: tkt (L0991_16605).
Step 2: D-Erythrose 4-phosphate + D-Fructose 6-phosphate <=> Sedoheptulose 7-phosphate + D-Glyceraldehyde 3-phosphate. Reaction R08575.
Step 3: Sedoheptulose 7-phosphate + D-Glyceraldehyde 3-phosphate <=> D-Ribose 5-phosphate + D-Xylulose 5-phosphate (R01641, EC 2.2.1.1). Catalysed by transketolase: tkt.
Step 4: D-Xylulose 5-phosphate <=> D-Ribulose 5-phosphate. Reaction R01529.
Step 5: D-Ribulose 5-phosphate <=> D-Ribose 5-phosphate. D-Ribose 5-phosphate <=> D-Ribulose 5-phosphate (R01056, EC 5.3.1.6). Catalysed by ribose 5-phosphate isomerase A: rpiA (L0991_00055).

Dissimilatory nitrate reduction, nitrate => ammonia (module M00530, complete in this genome)
Step 1: Nitrate <=> Nitrite. Nitrite + Acceptor + H2O <=> Nitrate + Reduced acceptor (R00798, EC 1.7.99.-). Catalysed by nitrate reductase (cytochrome): napA (L0991_16035). Alternatively: 2 Ferrocytochrome + Nitrate <=> 2 Ferricytochrome + Nitrite + H2O (R03071, EC 1.9.6.1). Catalysed by nitrate reductase (cytochrome): napA.
Step 2: Nitrite <=> Ammonia. Ammonia + 2 H2O + 6 Ferricytochrome c <=> Nitrite + 6 Ferrocytochrome c + 6 H+ (R05712, EC 1.7.2.2). Catalysed by nitrite reductase (cytochrome c-552): nrfA (L0991_04005).

Proline degradation, proline => glutamate (module M00970, complete in this genome)
Step 1: L-Proline <=> (S)-1-Pyrroline-5-carboxylate. L-Proline + Quinone <=> (S)-1-Pyrroline-5-carboxylate + Hydroquinone (R01253, EC 1.5.5.2). Catalysed by RHH-type transcriptional regulator, proline utilization regulon repressor / proline dehydrogenase / delta 1-pyrroline-5-carboxylate dehydrogenase: putA (L0991_19115).
Step 2: (S)-1-Pyrroline-5-carboxylate <=> L-Glutamate 5-semialdehyde. L-Glutamate 5-semialdehyde <=> (S)-1-Pyrroline-5-carboxylate + H2O (R03314). Non-enzymatic.
Step 3: L-Glutamate 5-semialdehyde <=> L-Glutamate. L-Glutamate 5-semialdehyde + NADP+ + H2O <=> L-Glutamate + NADPH + H+ (R13148, EC 1.2.1.88). Catalysed by RHH-type transcriptional regulator, proline utilization regulon repressor / proline dehydrogenase / delta 1-pyrroline-5-carboxylate dehydrogenase: putA.

Heme biosynthesis, plants and bacteria, glutamate => heme (module M00121, partly present)
Step 1: L-Glutamate <=> L-Glutamyl-tRNA(Glu). tRNA(Glu) + L-Glutamate + ATP <=> L-Glutamyl-tRNA(Glu) + Diphosphate + AMP (R05578, EC 6.1.1.17). Catalysed by glutamyl-tRNA synthetase: gltX (L0991_09660).
Step 2: L-Glutamyl-tRNA(Glu) <=> (S)-4-Amino-5-oxopentanoate. L-Glutamyl-tRNA(Glu) + NADPH + H+ <=> (S)-4-Amino-5-oxopentanoate + tRNA(Glu) + NADP+ (R04109, EC 1.2.1.70). Catalysed by glutamyl-tRNA reductase: hemA (L0991_09780).
Step 3: (S)-4-Amino-5-oxopentanoate <=> 5-Aminolevulinate. Reaction R02272.
Step 4: 5-Aminolevulinate <=> Porphobilinogen. 2 5-Aminolevulinate <=> Porphobilinogen + 2 H2O (R00036, EC 4.2.1.24). Catalysed by porphobilinogen synthase: hemB (L0991_12930).
Step 5: Porphobilinogen <=> Hydroxymethylbilane. 4 Porphobilinogen + H2O <=> Hydroxymethylbilane + 4 Ammonia (R00084, EC 2.5.1.61). Catalysed by hydroxymethylbilane synthase: hemC (L0991_13875).
Step 6: Hydroxymethylbilane <=> Uroporphyrinogen III. Reaction R03165.
Step 7: Uroporphyrinogen III <=> Coproporphyrinogen III. Uroporphyrinogen III <=> Coproporphyrinogen III + 4 CO2 (R03197, EC 4.1.1.37). Catalysed by uroporphyrinogen decarboxylase: hemE (L0991_23210).
Step 8: Coproporphyrinogen III <=> Protoporphyrinogen IX. Coproporphyrinogen III + Oxygen <=> Protoporphyrinogen IX + 2 CO2 + 2 H2O (R03220, EC 1.3.3.3). Catalysed by coproporphyrinogen III oxidase: hemF (L0991_13570). Alternatively: Coproporphyrinogen III + 2 S-Adenosyl-L-methionine <=> Protoporphyrinogen IX + 2 CO2 + 2 L-Methionine + 2 5'-Deoxyadenosine (R06895, EC 1.3.98.3). Catalysed by oxygen-independent coproporphyrinogen III oxidase: hemN (L0991_12885).
Step 9: Protoporphyrinogen IX <=> Protoporphyrin. Reaction R03222 or R09489 or R12605.
Step 10: Protoporphyrin <=> Heme. Reaction R00310.

Tetrahydrofolate biosynthesis, mediated by ribA and trpF, GTP => THF (module M00840, partly present)
Step 1: GTP <=> 2,5-Diamino-6-(5-phospho-D-ribosylamino)pyrimidin-4(3H)-one. GTP + 4 H2O <=> Formate + 2,5-Diamino-6-(5-phospho-D-ribosylamino)pyrimidin-4(3H)-one + 2 Orthophosphate (R00425, EC 3.5.4.25). Catalysed by 3,4-dihydroxy 2-butanone 4-phosphate synthase / GTP cyclohydrolase II: ribB (L0991_01200).
Step 2: 2,5-Diamino-6-(5-phospho-D-ribosylamino)pyrimidin-4(3H)-one <=> Dihydroneopterin phosphate. Reaction R11072.
Step 3: Dihydroneopterin phosphate <=> 7,8-Dihydroneopterin. Reaction R04621.
Step 4: 7,8-Dihydroneopterin <=> 6-(Hydroxymethyl)-7,8-dihydropterin. 7,8-Dihydroneopterin <=> Glycolaldehyde + 6-(Hydroxymethyl)-7,8-dihydropterin (R03504, EC 4.1.2.25). Catalysed by 7,8-dihydroneopterin aldolase/epimerase/oxygenase: folB (L0991_11385).
Step 5: 6-(Hydroxymethyl)-7,8-dihydropterin <=> 6-Hydroxymethyl-7,8-dihydropterin diphosphate. ATP + 6-(Hydroxymethyl)-7,8-dihydropterin <=> AMP + 6-Hydroxymethyl-7,8-dihydropterin diphosphate (R03503, EC 2.7.6.3). Catalysed by 2-amino-4-hydroxy-6-hydroxymethyldihydropteridine diphosphokinase: folK (L0991_00530).
Step 6: From the product of step 4: 6-(Hydroxymethyl)-7,8-dihydropterin <=> Dihydropteroate. 6-(Hydroxymethyl)-7,8-dihydropterin + 4-Aminobenzoate <=> Dihydropteroate + H2O (R03066, EC 2.5.1.15). Catalysed by dihydropteroate synthase: folP (L0991_00735).
Step 7: From the product of step 5: 6-Hydroxymethyl-7,8-dihydropterin diphosphate <=> Dihydropteroate. 6-Hydroxymethyl-7,8-dihydropterin diphosphate + 4-Aminobenzoate <=> Diphosphate + Dihydropteroate (R03067, EC 2.5.1.15). Catalysed by dihydropteroate synthase: folP.
Step 8: Dihydropteroate <=> Dihydrofolate. Reaction R02237.
Step 9: Dihydrofolate <=> Tetrahydrofolate. Tetrahydrofolate + NAD+ <=> Dihydrofolate + NADH + H+ (R00936, EC 1.5.1.3). Catalysed by dihydrofolate reductase: folA (L0991_11570). Alternatively: Tetrahydrofolate + NADP+ <=> Dihydrofolate + NADPH + H+ (R00939, EC 1.5.1.3). Catalysed by dihydrofolate reductase: folA.

Pentose phosphate pathway (Pentose phosphate cycle) (module M00004, partly present)
Step 1: beta-D-Glucose 6-phosphate <=> D-Glucono-1,5-lactone 6-phosphate. Reaction R02736 or R10907.
Step 2: D-Glucono-1,5-lactone 6-phosphate <=> 6-Phospho-D-gluconate. Reaction R02035.
Step 3: 6-Phospho-D-gluconate <=> D-Ribulose 5-phosphate. 6-Phospho-D-gluconate + NADP+ <=> D-Ribulose 5-phosphate + CO2 + NADPH + H+ (R01528, EC 1.1.1.44). Catalysed by 6-phosphogluconate dehydrogenase: gnd (L0991_04730). Alternatively: 6-Phospho-D-gluconate + NAD+ <=> D-Ribulose 5-phosphate + CO2 + NADH + H+ (R10221, EC 1.1.1.343). Catalysed by 6-phosphogluconate dehydrogenase: gnd.
Step 4: D-Ribulose 5-phosphate <=> D-Xylulose 5-phosphate. Reaction R01529.
Step 5: From the product of step 3: D-Ribulose 5-phosphate <=> D-Ribose 5-phosphate. Reaction R01056 (rpiA), as in step 5 of module M00007.
Step 6: D-Ribose 5-phosphate + D-Xylulose 5-phosphate <=> Sedoheptulose 7-phosphate + D-Glyceraldehyde 3-phosphate. Reaction R01641 (tkt), as in step 3 of module M00007.
Step 7: Sedoheptulose 7-phosphate + D-Glyceraldehyde 3-phosphate <=> D-Erythrose 4-phosphate + D-Fructose 6-phosphate. Reaction R08575.
Step 8: D-Erythrose 4-phosphate + D-Xylulose 5-phosphate <=> D-Fructose 6-phosphate + D-Glyceraldehyde 3-phosphate. Reaction R01067 (tkt), as in step 1 of module M00007.
Step 9: D-Fructose 6-phosphate <=> alpha-D-Glucose 6-phosphate. Reaction R13199.
Step 10: alpha-D-Glucose 6-phosphate <=> beta-D-Glucose 6-phosphate. Reaction R02739.

Threonine biosynthesis, aspartate => homoserine => threonine (module M00018, partly present)
Step 1: L-Aspartate <=> 4-Phospho-L-aspartate. ATP + L-Aspartate <=> ADP + 4-Phospho-L-aspartate (R00480, EC 2.7.2.4). Catalysed by aspartate kinase: lysC (L0991_11815); bifunctional aspartokinase / homoserine dehydrogenase 1: thrA (L0991_11005).
Step 2: 4-Phospho-L-aspartate <=> L-Aspartate 4-semialdehyde. Reaction R02291.
Step 3: L-Aspartate 4-semialdehyde <=> L-Homoserine. L-Homoserine + NAD+ <=> L-Aspartate 4-semialdehyde + NADH + H+ (R01773, EC 1.1.1.3). Catalysed by bifunctional aspartokinase / homoserine dehydrogenase 1: thrA. Alternatively: L-Homoserine + NADP+ <=> L-Aspartate 4-semialdehyde + NADPH + H+ (R01775, EC 1.1.1.3). Catalysed by bifunctional aspartokinase / homoserine dehydrogenase 1: thrA.
Step 4: L-Homoserine <=> O-Phospho-L-homoserine. ATP + L-Homoserine <=> ADP + O-Phospho-L-homoserine (R01771, EC 2.7.1.39). Catalysed by homoserine kinase: thrB (L0991_11000).
Step 5: O-Phospho-L-homoserine <=> L-Threonine. Reaction R01466.

Pyridoxal phosphate biosynthesis, erythrose-4P => pyridoxal-P (module M00124, partly present)
Step 1: D-Erythrose 4-phosphate <=> 4-Phospho-D-erythronate. D-Erythrose 4-phosphate + NAD+ + H2O <=> 4-Phospho-D-erythronate + NADH + H+ (R01825, EC 1.2.1.72). Catalysed by D-erythrose 4-phosphate dehydrogenase: epd (L0991_00015).
Step 2: 4-Phospho-D-erythronate <=> 2-Oxo-3-hydroxy-4-phosphobutanoate. Reaction R04210.
Step 3: 2-Oxo-3-hydroxy-4-phosphobutanoate <=> O-Phospho-4-hydroxy-L-threonine. O-Phospho-4-hydroxy-L-threonine + 2-Oxoglutarate <=> 2-Oxo-3-hydroxy-4-phosphobutanoate + L-Glutamate (R05085, EC 2.6.1.52). Catalysed by phosphoserine aminotransferase: serC (L0991_07415).
Step 4: O-Phospho-4-hydroxy-L-threonine <=> 2-Amino-3-oxo-4-phosphonooxybutyrate. O-Phospho-4-hydroxy-L-threonine + NAD+ <=> 2-Amino-3-oxo-4-phosphonooxybutyrate + NADH + H+ (R05681, EC 1.1.1.262). Catalysed by 4-hydroxythreonine-4-phosphate dehydrogenase: pdxA (L0991_11550).
Step 5: 2-Amino-3-oxo-4-phosphonooxybutyrate <=> 3-Amino-2-oxopropyl phosphate. 2-Amino-3-oxo-4-phosphonooxybutyrate <=> 3-Amino-2-oxopropyl phosphate + CO2 (R07406, EC 1.1.1.262). Catalysed by 4-hydroxythreonine-4-phosphate dehydrogenase: pdxA.
Step 6: 3-Amino-2-oxopropyl phosphate <=> Pyridoxine phosphate. Reaction R05838.
Step 7: Pyridoxine phosphate <=> Pyridoxal phosphate. Reaction R00278.

Molybdenum cofactor biosynthesis, GTP => molybdenum cofactor (module M00880, partly present)
Step 1: GTP <=> (8S)-3',8-Cyclo-7,8-dihydroguanosine 5'-triphosphate. GTP + S-Adenosyl-L-methionine + Reduced acceptor <=> (8S)-3',8-Cyclo-7,8-dihydroguanosine 5'-triphosphate + 5'-Deoxyadenosine + L-Methionine + Acceptor (R09394, EC 4.1.99.22). Catalysed by GTP 3',8-cyclase: moaA (L0991_02600).
Step 2: (8S)-3',8-Cyclo-7,8-dihydroguanosine 5'-triphosphate <=> Precursor Z. (8S)-3',8-Cyclo-7,8-dihydroguanosine 5'-triphosphate + H2O <=> Precursor Z + Diphosphate (R11372, EC 4.6.1.17). Catalysed by cyclic pyranopterin monophosphate synthase: moaC (L0991_02610).
Step 3: Precursor Z <=> Molybdopterin. Precursor Z + 2 Thiocarboxy-[sulfur-carrier protein] <=> Molybdopterin + 2 Sulfur-carrier protein (R09395, EC 2.8.1.12). Catalysed by molybdopterin synthase catalytic subunit: moaE (L0991_02620).
Step 4: Molybdopterin <=> Adenylated molybdopterin. ATP + Molybdopterin <=> Diphosphate + Adenylated molybdopterin (R09726, EC 2.7.7.75). Catalysed by molybdopterin adenylyltransferase: moaB (L0991_02605).
Step 5: Adenylated molybdopterin <=> Molybdoenzyme molybdenum cofactor. Reaction R09735.

Tyrosine biosynthesis, chorismate => HPP => tyrosine (module M00025, partly present)
Step 1: Chorismate <=> Prephenate (R01715, EC 5.4.99.5). Catalysed by chorismate mutase / prephenate dehydrogenase: tyrA (L0991_10745).
Step 2: Prephenate <=> 3-(4-Hydroxyphenyl)pyruvate. Prephenate + NAD+ <=> 3-(4-Hydroxyphenyl)pyruvate + CO2 + NADH + H+ (R01728, EC 1.3.1.12). Catalysed by chorismate mutase / prephenate dehydrogenase: tyrA.
Step 3: 3-(4-Hydroxyphenyl)pyruvate <=> L-Tyrosine. L-Tyrosine + 2-Oxoglutarate <=> 3-(4-Hydroxyphenyl)pyruvate + L-Glutamate (R00734, EC 2.6.1.9). Catalysed by histidinol-phosphate aminotransferase: hisC.

Ornithine biosynthesis, glutamate => ornithine (module M00028, partly present)
Step 1: L-Glutamate <=> N-Acetyl-L-glutamate. Acetyl-CoA + L-Glutamate <=> CoA + N-Acetyl-L-glutamate (R00259, EC 2.3.1.1). Catalysed by amino-acid N-acetyltransferase: argA (L0991_10145).
Step 2: N-Acetyl-L-glutamate <=> N-Acetyl-L-glutamate 5-phosphate. ATP + N-Acetyl-L-glutamate <=> ADP + N-Acetyl-L-glutamate 5-phosphate (R02649, EC 2.7.2.8). Catalysed by acetylglutamate kinase: argB (L0991_22855).
Step 3: N-Acetyl-L-glutamate 5-phosphate <=> N-Acetyl-L-glutamate 5-semialdehyde. N-Acetyl-L-glutamate 5-semialdehyde + Orthophosphate + NADP+ <=> N-Acetyl-L-glutamate 5-phosphate + NADPH + H+ (R03443, EC 1.2.1.38). Catalysed by N-acetyl-gamma-glutamyl-phosphate reductase: argC (L0991_22860).
Step 4: N-Acetyl-L-glutamate 5-semialdehyde <=> N-Acetylornithine. Reaction R02283.
Step 5: N-Acetylornithine <=> L-Ornithine. Reaction R00669 or R02282.

Serine biosynthesis, glycerate-3P => serine (module M00020, partly present)
Step 1: 3-Phospho-D-glycerate <=> 3-Phosphonooxypyruvate. Reaction R01513.
Step 2: 3-Phosphonooxypyruvate <=> O-Phospho-L-serine. O-Phospho-L-serine + 2-Oxoglutarate <=> 3-Phosphonooxypyruvate + L-Glutamate (R04173, EC 2.6.1.52). Catalysed by phosphoserine aminotransferase: serC.
Step 3: O-Phospho-L-serine <=> L-Serine. O-Phospho-L-serine + H2O <=> L-Serine + Orthophosphate (R00582, EC 3.1.3.3). Catalysed by phosphoserine phosphatase: serB (L0991_00905).

C4-dicarboxylic acid cycle, phosphoenolpyruvate carboxykinase type (module M00170, partly present)
Step 1: Phosphoenolpyruvate <=> Oxaloacetate. Orthophosphate + Oxaloacetate <=> H2O + Phosphoenolpyruvate + CO2 (R00345, EC 4.1.1.31). Catalysed by phosphoenolpyruvate carboxylase: ppc (L0991_22870).
Step 2: Oxaloacetate <=> L-Aspartate. Reaction R00355.
Step 3: L-Aspartate <=> Oxaloacetate. Reaction R00355.
Step 4: Oxaloacetate <=> Phosphoenolpyruvate. ATP + Oxaloacetate <=> ADP + Phosphoenolpyruvate + CO2 (R00341, EC 4.1.1.49). Catalysed by phosphoenolpyruvate carboxykinase (ATP): pckA (L0991_12820).

Guanine ribonucleotide degradation, GMP => Urate (module M00959, partly present)
Step 1: GMP <=> Guanosine. GMP + H2O <=> Guanosine + Orthophosphate (R01227, EC 3.1.3.5). Catalysed by 5'/3'-nucleotidase: surE (L0991_00225).
Step 2: Guanosine <=> Guanine. Guanosine + Orthophosphate <=> Guanine + alpha-D-Ribose 1-phosphate (R02147, EC 2.4.2.1). Catalysed by purine-nucleoside phosphorylase: deoD (L0991_00895), deoD (L0991_17785).
Step 3: Guanine <=> Xanthine. Reaction R01676.
Step 4: Xanthine <=> Urate. Reaction R02103 or R02107.

Further reactions
  Acetyl-[acyl-carrier protein] + Malonyl-[acyl-carrier protein] <=> Acetoacetyl-[acp]. Acetyl-[acyl-carrier protein] + Malonyl-[acyl-carrier protein] <=> Acetoacetyl-[acp] + CO2 + Acyl-carrier protein (R04355, EC 2.3.1.41). Catalysed by 3-oxoacyl-[acyl-carrier-protein] synthase I: fabB (L0991_02225).
  (3R)-3-Hydroxybutanoyl-[acyl-carrier protein] <=> But-2-enoyl-[acyl-carrier protein]. (3R)-3-Hydroxybutanoyl-[acyl-carrier protein] <=> But-2-enoyl-[acyl-carrier protein] + H2O (R04428, EC 4.2.1.59). Catalysed by 3-hydroxyacyl-[acyl-carrier protein] dehydratase / trans-2-decenoyl-[acyl-carrier protein] isomerase: fabA (L0991_05155).
  Butyryl-[acp] + Malonyl-[acyl-carrier protein] <=> 3-Oxohexanoyl-[acp]. Butyryl-[acp] + Malonyl-[acyl-carrier protein] <=> 3-Oxohexanoyl-[acp] + CO2 + Acyl-carrier protein (R04952, EC 2.3.1.41). Catalysed by 3-oxoacyl-[acyl-carrier-protein] synthase I: fabB.
  (3R)-3-Hydroxyhexanoyl-[acyl-carrier protein] <=> trans-Hex-2-enoyl-[acp]. (3R)-3-Hydroxyhexanoyl-[acyl-carrier protein] <=> trans-Hex-2-enoyl-[acp] + H2O (R04954, EC 4.2.1.59). Catalysed by 3-hydroxyacyl-[acyl-carrier protein] dehydratase / trans-2-decenoyl-[acyl-carrier protein] isomerase: fabA.
  Hexanoyl-[acp] + Malonyl-[acyl-carrier protein] <=> 3-Oxooctanoyl-[acp]. Hexanoyl-[acp] + Malonyl-[acyl-carrier protein] <=> 3-Oxooctanoyl-[acp] + CO2 + Acyl-carrier protein (R04957, EC 2.3.1.41). Catalysed by 3-oxoacyl-[acyl-carrier-protein] synthase I: fabB.
  (3R)-3-Hydroxyoctanoyl-[acyl-carrier protein] <=> trans-Oct-2-enoyl-[acp]. (3R)-3-Hydroxyoctanoyl-[acyl-carrier protein] <=> trans-Oct-2-enoyl-[acp] + H2O (R04537, EC 4.2.1.59). Catalysed by 3-hydroxyacyl-[acyl-carrier protein] dehydratase / trans-2-decenoyl-[acyl-carrier protein] isomerase: fabA.
